One subsystem of Path2Models BMID000000142345, a genome-scale metabolic model of Helicobacter cinaedi (strain PAGU611): 1 reaction and 1 gene.
The model assigns no subsystems; reactions are grouped by the KEGG pathway of their KEGG reaction, so a group may be only a fragment of its pathway. Arrows are two-way because the pipeline did not curate directions.

1. Benzoyl phosphate phosphohydrolase, EC 3.6.1.7
   H2O + Benzoyl phosphate <-> 2 H(+) + benzoate + phosphate  (intracellular)
   Genes: HCN_RS06420 [HCN_1267]

Subsystem: Aminobenzoate degradation